IMPSYN-HIGH-HCO3 in an organism or community that the file does not name
Subsystem of GCA_002959915.1 (dienerlab/2026_strain_course), a genome-scale metabolic model of an organism or community that the file does not name. It holds 6 reactions and 4 genes.

- Adenylosuccinate <-> AMP + Fumarate in the cytosol. N6-(1,2-dicarboxyethyl)AMP AMP-lyase (fumarate-forming) (EC 4.3.2.2), encoded by PPDE01000009_1_90. KEGG R01083; MetaNetX MNXR95493.
- SAICAR <-> H+ + Fumarate + AICAR in the cytosol. 1-(5'-Phosphoribosyl)-5-amino-4-(N-succinocarboxamide)-imidazole AMP-lyase (EC 4.3.2.2), encoded by PPDE01000009_1_90. MetaNetX MNXR95494.
- 10-Formyltetrahydrofolate + AICAR <-> Tetrahydrofolate + FAICAR in the cytosol. 10-Formyltetrahydrofolate:5'-phosphoribosyl-5-amino-4-imidazolecarboxamide formyltransferase (EC 2.1.2.3), encoded by PPDE01000001_1_125. KEGG R04560; MetaNetX MNXR95639.
- H2O + IMP <-> FAICAR in the cytosol. IMP 1,2-hydrolase (decyclizing) (EC 3.5.4.10), encoded by PPDE01000001_1_125. KEGG R01127; MetaNetX MNXR100783.
- ATP + H2CO3 + AIR -> Phosphate + H+ + ADP + 5'-Phosphoribosyl-4-carboxy-5-aminoimidazole in the cytosol. NCAIR synthetase and NCAIR mutase, encoded by PPDE01000008_1_382.
- ATP + L-Aspartate + 5'-Phosphoribosyl-4-carboxy-5-aminoimidazole -> Phosphate + H+ + ADP + SAICAR in the cytosol. 1-(5-Phosphoribosyl)-5-amino-4-carboxyimidazole:L-aspartate ligase (ADP-forming) (EC 6.3.2.6), encoded by PPDE01000001_1_121. MetaNetX MNXR103158.